One subsystem of AGORA2 Escherichia coli KTE56, a genome-scale metabolic model of Escherichia coli KTE56, version 2.01: 17 reactions and 37 genes.

1. 2-Hydroxy-3-oxoadipate glyoxylate-lyase (carboxylating)
   2-Hydroxy-3-oxoadipate + CO2 <=> 2-Oxoglutarate + glyoxylate + H+  (cytosol)
   Genes: A1SK_RS20580

2. glyoxalate carboligase, EC 4.1.1.47
   2 glyoxylate + H+ => 2-Hydroxy-3-oxopropanoate + CO2  (cytosol)
   Genes: WP_001096881.1 or A1SK_RS07795

3. hydroxypyruvate isomerase, EC 5.3.1.22
   3-hydroxypyruvate <=> 2-Hydroxy-3-oxopropanoate  (cytosol)
   Genes: WP_001136934.1 or WP_000943544.1 or A1SK_RS18495 or A1SK_RS07790

4. tartronate semialdehyde reductase irreversible
   2-Hydroxy-3-oxopropanoate + H+ + NADH => D-glycerate + NAD+  (cytosol)
   Genes: (WP_001303675.1 or A1SK_RS16620 or A1SK_RS07785 or WP_000765839.1) or (A1SK_RS16620 or A1SK_RS07785 or WP_001303675.1 or WP_000765839.1)

5. Glycerate Kinase, EC 2.7.1.165, 2.7.1.31
   ATP + D-glycerate => D-Glycerate 2-phosphate + ADP + H+  (cytosol)
   Genes: WP_000789751.1 or A1SK_RS02005 or A1SK_RS19905

6. tartronate semialdehyde reductase, NADP, EC 1.1.1.60
   2-Hydroxy-3-oxopropanoate + H+ + NADPH <=> D-glycerate + NADP+  (cytosol)
   Genes: (WP_000765839.1 or WP_001303675.1 or A1SK_RS07785 or A1SK_RS16620) or (WP_001303675.1 or A1SK_RS16620 or A1SK_RS07785 or WP_000765839.1)

7. Glyoxylate Oxidase
   glyoxylate + H2O + NAD+ => 2 H+ + NADH + oxalate(2-)  (cytosol)
   Genes: WP_000153502.1 or WP_000183976.1

8. Glyoxylate synthase, reversible, EC 2.3.3.9
   CoA + H+ + L-malate <=> Acetyl-CoA + glyoxylate + H2O  (cytosol)
   Genes: 1182663.3.2068_44.peg

9. Formate Dehydrogenase, EC 1.2.1.2
   Formate + NAD+ => CO2 + NADH  (cytosol)
   Genes: A1SK_RS03140 or (A1SK_RS03155 or A1SK_RS03150) or A1SK_RS03145 or A1SK_RS03020 or (A1SK_RS12690 or A1SK_RS12685) or A1SK_RS12700 or A1SK_RS12695 or A1SK_RS12680 or WP_000115943.1

10. Formamide hydro-lyase
   Formamide <=> hydrogen cyanide + H2O  (cytosol)
   Genes: WP_001199390.1

11. Glycolaldehyde dehydrogenase, EC 1.2.1.21
   glycolaldehyde + H2O + NAD+ <=> glycolate + 2 H+ + NADH  (cytosol)
   Genes: A1SK_RS03460

12. lacaldehyde reductase (S-propane-1,2-diol forming), EC 1.1.1.77
   H+ + (S)-lactaldehyde + NADH <=> (S)-propane-1,2-diol + NAD+  (cytosol)
   Genes: (WP_000013588.1 or A1SK_RS18230) or (WP_000013588.1 or A1SK_RS18230)

13. Phosphoglycolate Phosphatase, EC 3.1.3.18
   2-phosphonatoglycolate(3-) + H2O => glycolate + phosphate  (cytosol)
   Genes: A1SK_RS15340 or WP_000032691.1

14. (R,R)-tartrate carboxy-lyase (D-glycerate-forming), irreversible
   H+ + L-tartrate => CO2 + D-glycerate  (cytosol)
   Genes: A1SK_RS01200 and A1SK_RS01200

15. L(+)-tartrate dehydratase, EC 4.2.1.32
   L-tartrate => H2O + Oxaloacetate  (cytosol)
   Genes: A1SK_RS16905 or A1SK_RS16910

16. tartrate dehydrogenase, EC 1.1.1.93
   NAD+ + L-tartrate <=> H+ + NADH + Oxaloglycolate  (cytosol)
   Genes: (A1SK_RS01200 and A1SK_RS01200) or A1SK_RS01200

17. meso-Tartaric acid:NAD+ oxidoreductase, EC 1.1.1.93
   NAD+ + meso-Tartrate <=> H+ + NADH + Oxaloglycolate  (cytosol)
   Genes: (A1SK_RS01200 and A1SK_RS01200) or A1SK_RS01200

Subsystem: Glyoxylate and dicarboxylate metabolism